Triacylglycerol Degradation TG(20:0/18:1(9Z)/18:2(9Z,12Z)) (SMP0013501, PW014365)

Organism: Arabidopsis thaliana
Category: Metabolic

Description:
In higher plants, the primary seed storage reserve is triacylglycerol rather than carbohydrates. Thus, triacylglycerol degradation is an important pathway from which plants obtain energy for growth. First, triacylglycerol lipase, an enzyme localized to the oil body (storage vacuole) membrane, catalyzes the conversion of a triglyceride into a 1,2-diglyceride. Second, the predicted enzyme diglyceride lipase (coloured orange in the image) is theorized to catalyze the conversion of a 1,2-diglyceride iinto a 2-acylglycerol. Third, a 2-acylglycerol is spontaneously converted into a 1-monoglyceride. Fourth, acylhydrolase catalyzes the conversion of a 1-monoglyceride into glycerol. Fifth, glycerol kinase catalyzes the conversion of glycerol into glycerol 3-phosphate. Sixth, glycerol-3-phosphate dehydrogenase (coloured dark green in the image), localized to the mitochondrial inner membrane, catalyzes the conversion of glycerol 3-phosphate into glycerone phosphate.

Proteins:
glycerol kinase (NHO1, Q9M8L4); acylhydrolase (DSEL, O49523); glycerol 3-phosphate transporter (?, Z0Z000); glycerol-3-phosphate dehydrogenase (SDP6, Q9SS48); diglyceride lipase (?, Z0Z000); triacylglycerol lipase (SDP1, Q9LZA6)

Metabolites:
Adenosine diphosphate; Adenosine triphosphate; Arachidic acid; DG(20:0/18:1(9Z)/0:0); Glycerol; Glycerol 3-phosphate; Glycerone phosphate; Hydrogen Ion; Linoleic acid; MG(0:0/18:1(9Z)/0:0); MG(18:1(9Z)/0:0/0:0); Oleic acid; TG(20:0/18:1(9Z)/18:2(9Z,12Z)); Water; an electron-transfer quinone; electron-transfer quinol

Steps:
1. TG(20:0/18:1(9Z)/18:2(9Z,12Z)) + Water => Linoleic acid + Hydrogen Ion + DG(20:0/18:1(9Z)/0:0); catalysed by triacylglycerol lipase (SDP1); EC 3.1.1.3
2. Water + DG(20:0/18:1(9Z)/0:0) => Arachidic acid + MG(0:0/18:1(9Z)/0:0) + Hydrogen Ion; catalysed by diglyceride lipase (?); EC 3.1.1.34/3.1.1.79
3. MG(0:0/18:1(9Z)/0:0) => MG(18:1(9Z)/0:0/0:0); spontaneous
4. Water + MG(18:1(9Z)/0:0/0:0) => Glycerol + Oleic acid + Hydrogen Ion; catalysed by acylhydrolase (DSEL); EC 3.1.1.23
5. Glycerol + Adenosine triphosphate <=> Adenosine diphosphate + Hydrogen Ion + Glycerol 3-phosphate; catalysed by glycerol kinase (NHO1); EC 2.7.1.30
6. Transport: Glycerol 3-phosphate [Cytosol] => Glycerol 3-phosphate [Mitochondrial Inner Membrane]; transporter: glycerol 3-phosphate transporter (?)
7. Glycerol 3-phosphate + an electron-transfer quinone => Glycerone phosphate + electron-transfer quinol; catalysed by glycerol-3-phosphate dehydrogenase (SDP6); EC 1.1.5.3

Linked pathways:
diacylglycerol and triacylglycerol biosynthesis via TG(20:0/18:1(9Z)/18:2(9Z,12Z))

References:
PMID 22303259, PMID 21477884, PMID 14756771, PMID 12586344